Metabolic pathways - Aspergillus clavatus (part 7 of 10)
KEGG pathway act01100
Organism: Aspergillus clavatus (Eukaryotes > Fungi > Ascomycetes > Eurotiomycetes)
Derived from the reference map by orthology, which does not show that the pathway is active here.

[Further reactions]
- Acetyl phosphate <=> Acetate. Acetyl phosphate + H2O <=> Acetate + Orthophosphate (R00317, EC 3.6.1.7). Catalysed by acylphosphatase: ACLA_089600.
- Pyruvate <=> Acetyl-CoA. Pyruvate + CoA + NAD+ <=> Acetyl-CoA + CO2 + NADH + H+ (R00209, EC 1.2.1.104). Catalysed by pyruvate dehydrogenase E1 component subunit alpha: ACLA_027590, ACLA_089770; pyruvate dehydrogenase E1 component subunit beta: ACLA_060620; dihydrolipoyl dehydrogenase: ACLA_092730; pyruvate dehydrogenase E2 component (dihydrolipoyllysine-residue acetyltransferase): ACLA_007420.
- Pyruvate <=> (S)-Lactate. (S)-Lactate + NAD+ <=> Pyruvate + NADH + H+ (R00703, EC 1.1.1.27). Catalysed by L-lactate dehydrogenase: ACLA_004370.
- Pyruvate <=> (R)-Lactate. (R)-Lactate + NAD+ <=> Pyruvate + NADH + H+ (R00704, EC 1.1.1.28). Catalysed by D-lactate dehydrogenase: ACLA_018480.
- Pyruvate <=> L-Cysteine. L-Cysteine + H2O <=> Hydrogen sulfide + Pyruvate + Ammonia (R00782, EC 4.4.1.1, 4.4.1.13). Catalysed by cystathionine gamma-lyase: ACLA_057690; cysteine-S-conjugate beta-lyase: ACLA_054480.
- L-Cystine <=> Thiocysteine. L-Cystine + H2O <=> Pyruvate + Ammonia + Thiocysteine (R02408, EC 4.4.1.1, 4.4.1.13). Catalysed by cystathionine gamma-lyase: ACLA_057690; cysteine-S-conjugate beta-lyase: ACLA_054480.
- L-Cysteate <=> 3-Sulfopyruvate. L-Cysteate + 2-Oxoglutarate <=> 3-Sulfopyruvate + L-Glutamate (R02433, EC 2.6.1.1). Catalysed by aspartate aminotransferase, cytoplasmic: ACLA_030240, ACLA_068740, ACLA_097980; aspartate aminotransferase, mitochondrial: ACLA_049610.
- Pyruvate <=> Mercaptopyruvate. Mercaptopyruvate + Thioredoxin <=> Hydrogen sulfide + Pyruvate + Thioredoxin disulfide (R03105, EC 2.8.1.2). Catalysed by thiosulfate/3-mercaptopyruvate sulfurtransferase: ACLA_044050, ACLA_066200.
- 3-Sulfinylpyruvate <=> 3-Sulfino-L-alanine. 3-Sulfino-L-alanine + 2-Oxoglutarate <=> 3-Sulfinylpyruvate + L-Glutamate (R02619, EC 2.6.1.1). Catalysed by aspartate aminotransferase, cytoplasmic: ACLA_030240, ACLA_068740, ACLA_097980; aspartate aminotransferase, mitochondrial: ACLA_049610.
- 3-Sulfino-L-alanine <=> L-Cysteine. L-Cysteine + Oxygen <=> 3-Sulfino-L-alanine (R00893, EC 1.13.11.20). Catalysed by cysteine dioxygenase: ACLA_017290, ACLA_029090.
- L-Cysteine + [Enzyme]-cysteine <=> [Enzyme]-S-sulfanylcysteine. [Enzyme]-cysteine + L-Cysteine <=> [Enzyme]-S-sulfanylcysteine + L-Alanine (R07460, EC 2.8.1.7). Catalysed by cysteine desulfurase: ACLA_041730.
- 3-Sulfino-L-alanine <=> Hypotaurine. 3-Sulfino-L-alanine <=> Hypotaurine + CO2 (R02466, EC 4.1.1.15). Catalysed by glutamate decarboxylase: ACLA_039040, ACLA_059420, ACLA_086780.
- Taurine <=> L-Cysteate. L-Cysteate <=> Taurine + CO2 (R01682, EC 4.1.1.15). Catalysed by glutamate decarboxylase: ACLA_039040, ACLA_059420, ACLA_086780.
- Pyruvate <=> (R)-Lactate. Pyruvate + (R)-2-Hydroxyglutarate <=> (R)-Lactate + 2-Oxoglutarate (R11593, EC 1.1.99.40). Catalysed by (R)-2-hydroxyglutarate---pyruvate transhydrogenase: ACLA_003010.
- Mercaptopyruvate <=> L-Cysteine. L-Cysteine + 2-Oxoglutarate <=> Mercaptopyruvate + Glutamate (R00896, EC 2.6.1.1). Catalysed by aspartate aminotransferase, cytoplasmic: ACLA_030240, ACLA_068740, ACLA_097980; aspartate aminotransferase, mitochondrial: ACLA_049610.
- Phosphoenolpyruvate <=> Pyruvate. Nucleoside triphosphate + Pyruvate <=> NDP + Phosphoenolpyruvate (R02320, EC 2.7.1.40). Catalysed by pyruvate kinase: ACLA_081610.
- Glyoxylate <=> Glycolate. Glycolate + NAD+ <=> Glyoxylate + NADH + H+ (R00717, EC 1.1.1.26). Catalysed by glyoxylate reductase: ACLA_021020, ACLA_050880.
- 2-Oxoglutarate <=> Succinyl-CoA. 2-Oxoglutarate + CoA + NAD+ <=> Succinyl-CoA + CO2 + NADH + H+ (R08549, EC 1.2.1.105). Catalysed by 2-oxoglutarate dehydrogenase E1 component: ACLA_050720; dihydrolipoyl dehydrogenase: ACLA_092730; 2-oxoglutarate dehydrogenase E2 component (dihydrolipoamide succinyltransferase): ACLA_033390.
- trans,trans-Farnesyl diphosphate <=> Aristolochene. trans,trans-Farnesyl diphosphate <=> Aristolochene + Diphosphate (R02307, EC 4.2.3.9). Catalysed by aristolochene synthase: ACLA_063920.
- trans,trans-Farnesyl diphosphate <=> Squalene. 2 trans,trans-Farnesyl diphosphate + NADPH + H+ <=> Squalene + 2 Diphosphate + NADP+ (R06223, EC 2.5.1.21). Catalysed by farnesyl-diphosphate farnesyltransferase: ACLA_066340.
- Lanosterol <=> 4,4-Dimethyl-5alpha-cholesta-8,14,24-trien-3beta-ol. Lanosterol + 6 Reduced ferredoxin + 6 H+ + 3 Oxygen <=> 4,4-Dimethyl-5alpha-cholesta-8,14,24-trien-3beta-ol + Formate + 6 Oxidized ferredoxin + 4 H2O (R12323, EC 1.14.15.36). Catalysed by sterol 14alpha-demethylase: ACLA_005420, ACLA_046180.
- Zymosterol <=> 5alpha-Cholesta-7,24-dien-3beta-ol (R04804, EC 5.3.3.5). Catalysed by cholestenol Delta-isomerase: ACLA_020260.
- Succinate semialdehyde <=> 2,4-Dihydroxyhept-2-enedioate. Succinate semialdehyde + Pyruvate <=> 2,4-Dihydroxyhept-2-enedioate (R01647, EC 4.1.2.52). Catalysed by 4-hydroxy-2-oxoheptanedioate aldolase: ACLA_024120.
- 2-Methylpropanoyl-CoA <=> 2-Methylprop-2-enoyl-CoA. 2-Methylpropanoyl-CoA + Acceptor <=> 2-Methylprop-2-enoyl-CoA + Reduced acceptor (R02661, EC 1.3.8.5, 1.3.8.7). Catalysed by acyl-CoA dehydrogenase: ACLA_008220, ACLA_009830; short-chain 2-methylacyl-CoA dehydrogenase: ACLA_020510.
- 2-Methylprop-2-enoyl-CoA <=> (S)-3-Hydroxyisobutyryl-CoA. 2-Methylprop-2-enoyl-CoA + H2O <=> (S)-3-Hydroxyisobutyryl-CoA (R04224, EC 4.2.1.17). Catalysed by enoyl-CoA hydratase: ACLA_044520, ACLA_069910.
- (S)-3-Hydroxyisobutyryl-CoA <=> (S)-3-Hydroxyisobutyrate. (S)-3-Hydroxyisobutyryl-CoA + H2O <=> CoA + (S)-3-Hydroxyisobutyrate (R05064, EC 3.1.2.4). Catalysed by 3-hydroxyisobutyryl-CoA hydrolase: ACLA_015920.
- (S)-3-Hydroxyisobutyrate <=> (S)-Methylmalonate semialdehyde. (S)-3-Hydroxyisobutyrate + NAD+ <=> (S)-Methylmalonate semialdehyde + NADH + H+ (R05066, EC 1.1.1.31). Catalysed by 3-hydroxyisobutyrate dehydrogenase: ACLA_013350; 3-hydroxyisobutyrate/3-hydroxypropionate dehydrogenase: ACLA_084700.
- (S)-Methylmalonate semialdehyde <=> Propanoyl-CoA. (S)-Methylmalonate semialdehyde + CoA + NAD+ <=> Propanoyl-CoA + CO2 + NADH + H+ (R00935, EC 1.2.1.27). Catalysed by malonate-semialdehyde dehydrogenase (acetylating) / methylmalonate-semialdehyde dehydrogenase: ACLA_051830, ACLA_059850.
- (S)-Methylmalonate semialdehyde <=> Methylmalonate. (S)-Methylmalonate semialdehyde + NAD+ + H2O <=> Methylmalonate + NADH + H+ (R03869, EC 1.2.1.3). Catalysed by aldehyde dehydrogenase (NAD+): ACLA_043350, ACLA_047970, ACLA_066620, ACLA_085090, ACLA_094130.
- (S)-Methylmalonate semialdehyde <=> L-3-Aminoisobutanoate. L-3-Aminoisobutanoate + 2-Oxoglutarate <=> (S)-Methylmalonate semialdehyde + L-Glutamate (R04188, EC 2.6.1.22). Catalysed by 4-aminobutyrate aminotransferase / (S)-3-amino-2-methylpropionate transaminase: ACLA_010000.
- 2-Methylpropanoyl-CoA <=> [Dihydrolipoyllysine-residue (2-methylpropanoyl)transferase] S-(2-methylpropanoyl)dihydrolipoyllysine. 2-Methylpropanoyl-CoA + Enzyme N6-(dihydrolipoyl)lysine <=> CoA + [Dihydrolipoyllysine-residue (2-methylpropanoyl)transferase] S-(2-methylpropanoyl)dihydrolipoyllysine (R02662, EC 2.3.1.168). Catalysed by 2-oxoisovalerate dehydrogenase E2 component (dihydrolipoyl transacylase): ACLA_051040.
- (9Z,12Z,15Z)-Octadecatrienoic acid <=> Phosphatidylcholine. Phosphatidylcholine + H2O <=> 1-Acyl-sn-glycero-3-phosphocholine + (9Z,12Z,15Z)-Octadecatrienoic acid (R07859, EC 3.1.1.4). Catalysed by TAG lipase / steryl ester hydrolase / phospholipase A2 / LPA acyltransferase: ACLA_047810; cytosolic phospholipase A2: ACLA_070870.
- Phosphatidylcholine <=> Phosphatidate. Phosphatidylcholine + H2O <=> Phosphatidate + Choline (R01310, EC 3.1.4.4). Catalysed by phospholipase D1/2: ACLA_007360, ACLA_033640, ACLA_075440, Active.
- Phenylpyruvate <=> 2-Hydroxyphenylacetate. Phenylpyruvate + Oxygen <=> 2-Hydroxyphenylacetate + CO2 (R01372, EC 1.13.11.27). Catalysed by 4-hydroxyphenylpyruvate dioxygenase: ACLA_090330.
- 2-Phenylacetamide <=> Phenylacetic acid. 2-Phenylacetamide + H2O <=> Phenylacetic acid + Ammonia (R02540, EC 3.5.1.4). Catalysed by amidase: ACLA_011430, ACLA_013520, ACLA_054230, ACLA_058660, ACLA_067100, ACLA_078530, ACLA_082630, ACLA_086700, ACLA_087530, ACLA_095530.
- 3-Fumarylpyruvate <=> Fumarate + Pyruvate. 3-Fumarylpyruvate + H2O <=> Fumarate + Pyruvate (R01085, EC 3.7.1.5). Catalysed by acylpyruvate hydrolase: ACLA_036100.
- Phenylacetic acid <=> 2-Hydroxyphenylacetate. Phenylacetic acid + [Reduced NADPH---hemoprotein reductase] + Oxygen <=> 2-Hydroxyphenylacetate + [Oxidized NADPH---hemoprotein reductase] + H2O (R05487, EC 1.14.14.54). Catalysed by phenylacetate 2-hydroxylase: ACLA_003600.
- L-Phenylalanine <=> 2-Phenylacetamide. L-Phenylalanine + Oxygen <=> 2-Phenylacetamide + CO2 (R00698, EC 1.11.1.21). Catalysed by catalase-peroxidase: ACLA_044200.
- L-Phenylalanine <=> Phenethylamine. L-Phenylalanine <=> Phenethylamine + CO2 (R00699, EC 4.1.1.28). Catalysed by aromatic-L-amino-acid/L-tryptophan decarboxylase: ACLA_062170.
- L-Tyrosine + 3,4-Dihydroxy-L-phenylalanine <=> Dopaquinone. 3,4-Dihydroxy-L-phenylalanine + L-Tyrosine + Oxygen <=> Dopaquinone + 3,4-Dihydroxy-L-phenylalanine + H2O (R02078, EC 1.14.18.1). Catalysed by tyrosinase: ACLA_008160, ACLA_052770, ACLA_059670, ACLA_063650.
- Mandelonitrile <=> Prunasin. Prunasin + H2O <=> Mandelonitrile + D-Glucose (R02558, EC 3.2.1.21). Catalysed by beta-glucosidase: ACLA_019180, ACLA_020660, ACLA_040420; beta-glucosidase: ACLA_007810, ACLA_010340, ACLA_010450, ACLA_028810, ACLA_083710, ACLA_087610, ACLA_096980.
- Prunasin <=> Amygdalin. Prunasin + D-Glucose <=> Amygdalin + H2O (R02985, EC 3.2.1.21). Catalysed by beta-glucosidase: ACLA_019180, ACLA_020660, ACLA_040420; beta-glucosidase: ACLA_007810, ACLA_010340, ACLA_010450, ACLA_028810, ACLA_083710, ACLA_087610, ACLA_096980.
- Caffeate <=> Caffeoyl-CoA. ATP + Caffeate + CoA <=> AMP + Diphosphate + Caffeoyl-CoA (R01943, EC 6.2.1.12). Catalysed by 4-coumarate--CoA ligase: ACLA_022360, ACLA_069190.
- Quercetin <=> Isoquercitrin. Isoquercitrin + H2O <=> Quercetin + beta-D-Glucose (R13065, EC 3.2.1.21). Catalysed by beta-glucosidase: ACLA_007810, ACLA_010340, ACLA_010450, ACLA_028810, ACLA_083710, ACLA_087610, ACLA_096980.
- Ferulate <=> Feruloyl-CoA. ATP + Ferulate + CoA <=> AMP + Diphosphate + Feruloyl-CoA (R02194, EC 6.2.1.12). Catalysed by 4-coumarate--CoA ligase: ACLA_022360, ACLA_069190.
- Sinapate <=> Sinapoyl-CoA. ATP + Sinapate + CoA <=> AMP + Diphosphate + Sinapoyl-CoA (R02221, EC 6.2.1.12). Catalysed by 4-coumarate--CoA ligase: ACLA_022360, ACLA_069190.
- 5-Hydroxyferulic acid <=> 5-Hydroxyferuloyl-CoA. 5-Hydroxyferulic acid + CoA + ATP <=> 5-Hydroxyferuloyl-CoA + AMP + Diphosphate (R06583, EC 6.2.1.12). Catalysed by 4-coumarate--CoA ligase: ACLA_022360, ACLA_069190.
- 4-Coumaryl alcohol <=> p-Hydroxyphenyl lignin (R04007, EC 1.11.1.21). Catalysed by catalase-peroxidase: ACLA_044200.
- Coniferyl alcohol <=> Guaiacyl lignin (R02596, EC 1.11.1.21). Catalysed by catalase-peroxidase: ACLA_044200.
- Sinapyl alcohol <=> Syringyl lignin (R03919, EC 1.11.1.21). Catalysed by catalase-peroxidase: ACLA_044200.
- Dihydrosterigmatocystin <=> Dihydro-O-methylsterigmatocystin. S-Adenosyl-L-methionine + Dihydrosterigmatocystin <=> S-Adenosyl-L-homocysteine + Dihydro-O-methylsterigmatocystin (R10307, EC 2.1.1.110). Catalysed by sterigmatocystin 8-O-methyltransferase: ACLA_002520.
- D-Ribulose 5-phosphate <=> D-Ribulose. ATP + D-Ribulose <=> ADP + D-Ribulose 5-phosphate (R01526, EC 2.7.1.47). Catalysed by D-ribulokinase: ACLA_053670.
- GMP <=> GDP. GDP + H2O <=> GMP + Orthophosphate (R00328, EC 3.6.1.5). Catalysed by Golgi apyrase: ACLA_014050.
- GDP <=> GTP. GTP + H2O <=> GDP + Orthophosphate (R00335, EC 3.6.1.5). Catalysed by Golgi apyrase: ACLA_014050.
- Guanosine 3'-diphosphate 5'-triphosphate <=> Guanosine 3',5'-bis(diphosphate). Guanosine 3'-diphosphate 5'-triphosphate + H2O <=> Guanosine 3',5'-bis(diphosphate) + Orthophosphate (R03409, EC 3.6.1.11). Catalysed by exopolyphosphatase: ACLA_001760.
- GDP <=> GTP. GTP + Pyruvate <=> GDP + Phosphoenolpyruvate (R00430, EC 2.7.1.40). Catalysed by pyruvate kinase: ACLA_081610.
- GTP <=> 3',5'-Cyclic GMP. GTP <=> 3',5'-Cyclic GMP + Diphosphate (R00434, EC 4.6.1.1). Catalysed by adenylate cyclase: ACLA_083900.
- Xanthosine <=> Xanthine. Xanthosine + Orthophosphate <=> Xanthine + alpha-D-Ribose 1-phosphate (R02297, EC 2.4.2.1). Catalysed by purine-nucleoside phosphorylase: ACLA_095230.
- 1,7-Dimethylxanthine <=> 1,7-Dimethyluric acid. 1,7-Dimethylxanthine + Oxygen + H2O <=> 1,7-Dimethyluric acid + Hydrogen peroxide (R07977, EC 1.17.3.2). Catalysed by xanthine dehydrogenase/oxidase: ACLA_050310.
- dGTP <=> dGMP. dGTP + H2O <=> dGMP + Diphosphate (R01855, EC 3.6.1.-). Catalysed by XTP/dITP diphosphohydrolase: ACLA_008860.
- Deoxyguanosine <=> dGMP. dGMP + H2O <=> Deoxyguanosine + Orthophosphate (R01968, EC 3.1.3.89). Catalysed by 5'-deoxynucleotidase: ACLA_070640.
- Deoxyguanosine <=> Guanine. Deoxyguanosine + Orthophosphate <=> Guanine + 2-Deoxy-D-ribose 1-phosphate (R01969, EC 2.4.2.1). Catalysed by purine-nucleoside phosphorylase: ACLA_095230.
- Dihydrofolate <=> Folate. Dihydrofolate + NAD+ <=> Folate + NADH + H+ (R02235, EC 1.5.1.3). Catalysed by dihydrofolate reductase: ACLA_080730.
- Folate <=> Tetrahydrofolate. Tetrahydrofolate + 2 NAD+ <=> Folate + 2 NADH + 2 H+ (R00937, EC 1.5.1.3). Catalysed by dihydrofolate reductase: ACLA_080730.
- Tetrahydrofolate <=> 10-Formyltetrahydrofolate. 10-Formyltetrahydrofolate + H2O <=> Formate + Tetrahydrofolate (R00944, EC 3.5.1.10). Catalysed by formyltetrahydrofolate deformylase: ACLA_085270.
- 5,10-Methylenetetrahydrofolate <=> 5-Methyltetrahydrofolate. 5-Methyltetrahydrofolate + NADP+ <=> 5,10-Methylenetetrahydrofolate + NADPH + H+ (R01224, EC 1.5.1.53). Catalysed by methylenetetrahydrofolate reductase (NADPH): ACLA_001700, ACLA_070260.
- Folinic acid <=> 5,10-Methenyltetrahydrofolate. ATP + Folinic acid + H+ <=> ADP + Orthophosphate + 5,10-Methenyltetrahydrofolate (R02301, EC 6.3.3.2). Catalysed by 5-formyltetrahydrofolate cyclo-ligase: ACLA_007680.
- Tetrahydrofolate <=> 10-Formyltetrahydrofolate. L-Methionyl-tRNA + 10-Formyltetrahydrofolate <=> Tetrahydrofolate + N-Formylmethionyl-tRNA (R03940, EC 2.1.2.9). Catalysed by methionyl-tRNA formyltransferase: ACLA_088700.
- Tetrahydrofolate <=> 5,10-Methenyltetrahydrofolate. 5'-Phosphoribosylglycinamide + 5,10-Methenyltetrahydrofolate + H2O <=> 5'-Phosphoribosyl-N-formylglycinamide + Tetrahydrofolate (R04326, EC 2.1.2.2). Catalysed by phosphoribosylglycinamide formyltransferase: ACLA_069830.
- Folate <=> Tetrahydrofolate. Tetrahydrofolate + 2 NADP+ <=> Folate + 2 NADPH + 2 H+ (R00940, EC 1.5.1.3). Catalysed by dihydrofolate reductase: ACLA_080730.
- Dihydrofolate <=> Folate. Dihydrofolate + NADP+ <=> Folate + NADPH + H+ (R02236, EC 1.5.1.3). Catalysed by dihydrofolate reductase: ACLA_080730.
- Thiosulfate <=> Sulfite. Thiosulfate + Cyanide ion <=> Sulfite + Thiocyanate (R01931, EC 2.8.1.1). Catalysed by thiosulfate/3-mercaptopyruvate sulfurtransferase: ACLA_044050, ACLA_066200.
- Sulfate <=> Adenylyl sulfate. ADP + Sulfate <=> Orthophosphate + Adenylyl sulfate (R00530, EC 2.7.7.5). Catalysed by sulfate adenylyltransferase (ADP) / ATP adenylyltransferase: ACLA_058400.
- Adenylyl sulfate <=> P1,P4-Bis(5'-adenosyl)tetraphosphate. Adenylyl sulfate + ATP <=> Sulfate + P1,P4-Bis(5'-adenosyl)tetraphosphate (R01618, EC 2.7.7.53). Catalysed by sulfate adenylyltransferase (ADP) / ATP adenylyltransferase: ACLA_058400.
- ADP <=> AMP. ADP + H2O <=> AMP + Orthophosphate (R00122, EC 3.6.1.5). Catalysed by Golgi apyrase: ACLA_014050.
- AMP <=> Adenosine. ATP + Adenosine <=> ADP + AMP (R00185, EC 2.7.1.20). Catalysed by adenosine kinase: ACLA_009710.
- Adenosine <=> Adenine. Adenosine + Orthophosphate <=> Adenine + alpha-D-Ribose 1-phosphate (R01561, EC 2.4.2.1). Catalysed by purine-nucleoside phosphorylase: ACLA_095230.
- AMP <=> Adenine. AMP + Diphosphate <=> Adenine + 5-Phospho-alpha-D-ribose 1-diphosphate (R00190, EC 2.4.2.7). Catalysed by adenine phosphoribosyltransferase: ACLA_065210.
- P1,P4-Bis(5'-adenosyl)tetraphosphate <=> ADP. ADP + ATP <=> Orthophosphate + P1,P4-Bis(5'-adenosyl)tetraphosphate (R00126, EC 2.7.7.53). Catalysed by sulfate adenylyltransferase (ADP) / ATP adenylyltransferase: ACLA_058400.
- ATP <=> 3',5'-Cyclic AMP. ATP <=> 3',5'-Cyclic AMP + Diphosphate (R00089, EC 4.6.1.1). Catalysed by adenylate cyclase: ACLA_083900.
- dATP <=> dADP. dATP + Pyruvate <=> dADP + Phosphoenolpyruvate (R01138, EC 2.7.1.40). Catalysed by pyruvate kinase: ACLA_081610.
- dADP <=> dAMP. ATP + dAMP <=> ADP + dADP (R01547, EC 2.7.4.3). Catalysed by adenylate kinase: ACLA_027080; adenylate kinase: ACLA_008870.
- dAMP <=> Deoxyadenosine. dAMP + H2O <=> Deoxyadenosine + Orthophosphate (R02088, EC 3.1.3.89). Catalysed by 5'-deoxynucleotidase: ACLA_070640.
- Deoxyadenosine <=> Deoxyinosine. Deoxyadenosine + H2O <=> Deoxyinosine + Ammonia (R02556, EC 3.5.4.4). Catalysed by adenosine deaminase CECR1: ACLA_042380, ACLA_086440.
- Deoxyadenosine <=> Adenine. Deoxyadenosine + Orthophosphate <=> Adenine + 2-Deoxy-D-ribose 1-phosphate (R02557, EC 2.4.2.1). Catalysed by purine-nucleoside phosphorylase: ACLA_095230.
- Sulfite <=> Sulfate. Sulfite + Oxygen + H2O <=> Sulfate + Hydrogen peroxide (R00533, EC 1.8.3.1). Catalysed by sulfite oxidase: ACLA_003050.
- Hydrogen sulfide <=> S-Sulfanylglutathione. Hydrogen sulfide + Glutathione + Quinone <=> S-Sulfanylglutathione + Hydroquinone (R11929, EC 1.8.5.8). Catalysed by eukaryotic sulfide quinone oxidoreductase: ACLA_067380.
- L-Methionine <=> L-Methionine S-oxide. L-Methionine + Thioredoxin disulfide + H2O <=> L-Methionine S-oxide + Thioredoxin (R02025, EC 1.8.4.14). Catalysed by L-methionine (R)-S-oxide reductase: ACLA_093530.
- 1-(5'-Phosphoribosyl)-5-amino-4-imidazolecarboxamide <=> 5-Amino-4-imidazolecarboxyamide. 1-(5'-Phosphoribosyl)-5-amino-4-imidazolecarboxamide + Diphosphate <=> 5-Amino-4-imidazolecarboxyamide + 5-Phospho-alpha-D-ribose 1-diphosphate (R04378, EC 2.4.2.7). Catalysed by adenine phosphoribosyltransferase: ACLA_065210.
- Hypoxanthine <=> Adenine. Adenine + H2O <=> Hypoxanthine + Ammonia (R01244, EC 3.5.4.2). Catalysed by adenine deaminase: ACLA_080960.
- Hypoxanthine <=> Deoxyinosine. Deoxyinosine + Orthophosphate <=> Hypoxanthine + 2-Deoxy-D-ribose 1-phosphate (R02748, EC 2.4.2.1). Catalysed by purine-nucleoside phosphorylase: ACLA_095230.
- Dimethylallyl diphosphate <=> tRNA containing 6-isopentenyladenosine. Dimethylallyl diphosphate + tRNA adenine <=> Diphosphate + tRNA containing 6-isopentenyladenosine (R01122, EC 2.5.1.75). Catalysed by tRNA dimethylallyltransferase: ACLA_095480.
- 3-Methyl-2-oxobutanoic acid <=> [Dihydrolipoyllysine-residue (2-methylpropanoyl)transferase] S-(2-methylpropanoyl)dihydrolipoyllysine. 3-Methyl-2-oxobutanoic acid + Enzyme N6-(lipoyl)lysine <=> [Dihydrolipoyllysine-residue (2-methylpropanoyl)transferase] S-(2-methylpropanoyl)dihydrolipoyllysine + CO2 (R01701, EC 1.2.4.4). Catalysed by 2-oxoisovalerate dehydrogenase E1 component subunit alpha: ACLA_083580; 2-oxoisovalerate dehydrogenase E1 component subunit beta: ACLA_062990.
- 2-Oxobutanoate <=> 2-(alpha-Hydroxypropyl)thiamine diphosphate. 2-Oxobutanoate + Thiamin diphosphate <=> 2-(alpha-Hydroxypropyl)thiamine diphosphate + CO2 (R10996, EC 1.2.4.4). Catalysed by 2-oxoisovalerate dehydrogenase E1 component subunit alpha: ACLA_083580; 2-oxoisovalerate dehydrogenase E1 component subunit beta: ACLA_062990.
- 2-(alpha-Hydroxypropyl)thiamine diphosphate <=> Enzyme N6-(S-propyldihydrolipoyl)lysine. 2-(alpha-Hydroxypropyl)thiamine diphosphate + Enzyme N6-(lipoyl)lysine <=> Enzyme N6-(S-propyldihydrolipoyl)lysine + Thiamin diphosphate (R10997, EC 1.2.4.4). Catalysed by 2-oxoisovalerate dehydrogenase E1 component subunit alpha: ACLA_083580; 2-oxoisovalerate dehydrogenase E1 component subunit beta: ACLA_062990.
- (S)-3-Methyl-2-oxopentanoic acid <=> [Dihydrolipoyllysine-residue (2-methylpropanoyl)transferase] S-(2-methylbutanoyl)dihydrolipoyllysine. (S)-3-Methyl-2-oxopentanoic acid + Enzyme N6-(lipoyl)lysine <=> [Dihydrolipoyllysine-residue (2-methylpropanoyl)transferase] S-(2-methylbutanoyl)dihydrolipoyllysine + CO2 (R04225, EC 1.2.4.4). Catalysed by 2-oxoisovalerate dehydrogenase E1 component subunit alpha: ACLA_083580; 2-oxoisovalerate dehydrogenase E1 component subunit beta: ACLA_062990.
- (S)-2-Methylbutanoyl-CoA <=> [Dihydrolipoyllysine-residue (2-methylpropanoyl)transferase] S-(2-methylbutanoyl)dihydrolipoyllysine. (S)-2-Methylbutanoyl-CoA + Enzyme N6-(dihydrolipoyl)lysine <=> CoA + [Dihydrolipoyllysine-residue (2-methylpropanoyl)transferase] S-(2-methylbutanoyl)dihydrolipoyllysine (R03174, EC 2.3.1.168). Catalysed by 2-oxoisovalerate dehydrogenase E2 component (dihydrolipoyl transacylase): ACLA_051040.
- D-Fructose <=> D-Fructose 6-phosphate. ATP + D-Fructose <=> ADP + D-Fructose 6-phosphate (R00760, EC 2.7.1.1). Catalysed by hexokinase: ACLA_005730, ACLA_068420, ACLA_096650, ACLA_098220.
- D-Fructose <=> D-Fructose 1-phosphate. ATP + D-Fructose <=> ADP + D-Fructose 1-phosphate (R00866, EC 2.7.1.3). Catalysed by ketohexokinase: ACLA_032210.
- D-Fructose 1-phosphate <=> Glycerone phosphate. D-Fructose 1-phosphate <=> Glycerone phosphate + D-Glyceraldehyde (R02568, EC 4.1.2.13). Catalysed by fructose-bisphosphate aldolase, class II: ACLA_013360, ACLA_039570.
- alpha-D-Glucose <=> beta-D-Glucose (R01602, EC 5.1.3.3). Catalysed by aldose 1-epimerase: ACLA_033730, ACLA_040950, ACLA_098890.
- beta-D-Glucose <=> beta-D-Glucose 6-phosphate. ATP + beta-D-Glucose <=> ADP + beta-D-Glucose 6-phosphate (R01600, EC 2.7.1.1). Catalysed by hexokinase: ACLA_005730, ACLA_068420, ACLA_096650, ACLA_098220.
- alpha-D-Glucose <=> Dextrin. Dextrin + H2O <=> D-Glucose + Dextrin (R01791, EC 3.2.1.10, 3.2.1.3). Catalysed by glucoamylase: ACLA_049360, ACLA_078620, ACLA_089470, ACLA_094080; oligo-1,6-glucosidase: ACLA_008120, ACLA_059930, ACLA_070570.
- CTP <=> CMP. CTP + H2O <=> CMP + Diphosphate (R00515, EC 3.6.1.-). Catalysed by nucleoside triphosphate pyrophosphatase: ACLA_019780.
- Cytidine <=> Uridine. Cytidine + H2O <=> Uridine + Ammonia (R01878, EC 3.5.4.5). Catalysed by cytidine deaminase: ACLA_042940.
- Uridine <=> Uracil. Uridine + H2O <=> Uracil + D-Ribose (R01080, EC 3.2.2.3). Catalysed by uridine nucleosidase: ACLA_029140.
- Uracil <=> Cytosine. Cytosine + H2O <=> Uracil + Ammonia (R00974, EC 3.5.4.1). Catalysed by cytosine/creatinine deaminase: ACLA_029600.
- Uracil <=> Pseudouridine 5'-phosphate. Uracil + D-Ribose 5-phosphate <=> Pseudouridine 5'-phosphate + H2O (R01055, EC 4.2.1.70). Catalysed by pseudouridylate synthase / pseudouridine kinase: ACLA_068540.
- CMP <=> Cytidine. ATP + Cytidine <=> ADP + CMP (R00513, EC 2.7.1.48). Catalysed by uridine kinase: ACLA_089270.
- CMP <=> Cytidine. UTP + Cytidine <=> UDP + CMP (R00516). Catalysed by uridine kinase: ACLA_089270.
- CMP <=> Cytidine. GTP + Cytidine <=> GDP + CMP (R00517, EC 2.7.1.48). Catalysed by uridine kinase: ACLA_089270.
- CMP <=> Cytidine. dATP + Cytidine <=> dADP + CMP (R01548). Catalysed by uridine kinase: ACLA_089270.
- CMP <=> Cytidine. dGTP + Cytidine <=> dGDP + CMP (R02091). Catalysed by uridine kinase: ACLA_089270.
- CMP <=> Cytidine. dCTP + Cytidine <=> dCDP + CMP (R02371). Catalysed by uridine kinase: ACLA_089270.
- CMP <=> Cytidine. dUTP + Cytidine <=> dUDP + CMP (R02372). Catalysed by uridine kinase: ACLA_089270.
- CTP <=> CDP. CTP + H2O <=> CDP + Orthophosphate (R00569, EC 3.6.1.5). Catalysed by Golgi apyrase: ACLA_014050.
- CDP <=> CMP. ATP + CMP <=> ADP + CDP (R00512, EC 2.7.4.14). Catalysed by UMP-CMP kinase: ACLA_005690.
- CDP <=> CMP. CDP + H2O <=> CMP + Orthophosphate (R00514, EC 3.6.1.5). Catalysed by Golgi apyrase: ACLA_014050.
- UTP <=> UDP. UTP + H2O <=> UDP + Orthophosphate (R00159, EC 3.6.1.5). Catalysed by Golgi apyrase: ACLA_014050.
- dUDP <=> dUMP. ATP + dUMP <=> ADP + dUDP (R02098, EC 2.7.4.9). Catalysed by dTMP kinase: ACLA_001720.
- dUMP <=> dCMP. dCMP + H2O <=> dUMP + Ammonia (R01663, EC 3.5.4.12). Catalysed by dCMP deaminase: ACLA_068070.
- D-Proline <=> 1-Pyrroline-2-carboxylate. D-Proline + Oxygen <=> 1-Pyrroline-2-carboxylate + Hydrogen peroxide (R02894, EC 1.4.3.3). Catalysed by D-amino-acid oxidase: ACLA_014370, ACLA_016940.
- Cadaverine <=> 5-Aminopentanal. Cadaverine + H2O + Oxygen <=> 5-Aminopentanal + Ammonia + Hydrogen peroxide (R06740, EC 1.4.3.21). Catalysed by primary-amine oxidase: ACLA_005880, ACLA_010630, ACLA_042070, ACLA_063240.
- (S)-2,3,4,5-Tetrahydropyridine-2-carboxylate <=> L-Pipecolate. L-Pipecolate + Oxygen <=> (S)-2,3,4,5-Tetrahydropyridine-2-carboxylate + Hydrogen peroxide (R02204, EC 1.5.3.7). Catalysed by sarcosine oxidase / L-pipecolate oxidase: ACLA_003390, ACLA_037990, ACLA_044330, ACLA_092790.
- D-Serine <=> Pyruvate. D-Serine <=> Pyruvate + Ammonia (R00221, EC 4.3.1.18). Catalysed by D-serine ammonia-lyase: ACLA_054730.
- L-Serine <=> Dehydroalanine. L-Serine <=> Dehydroalanine + H2O (R00590, EC 4.3.1.17). Catalysed by L-serine/L-threonine ammonia-lyase: ACLA_028470, ACLA_047180.
- L-Serine <=> L-Cysteine. L-Serine + Hydrogen sulfide <=> L-Cysteine + H2O (R00891, EC 4.2.1.22). Catalysed by cystathionine beta-synthase: ACLA_079620.
- L-Serine <=> 5,10-Methylenetetrahydromethanopterin. L-Serine + 5,6,7,8-Tetrahydromethanopterin <=> 5,10-Methylenetetrahydromethanopterin + Glycine + H2O (R09099, EC 2.1.2.1). Catalysed by glycine hydroxymethyltransferase: ACLA_037240, ACLA_079780.
- UDP-N-acetyl-alpha-D-glucosamine <=> Chitin. UDP-N-acetyl-alpha-D-glucosamine + Chitin <=> UDP + Chitin (R02335, EC 2.4.1.16). Catalysed by chitin synthase: ACLA_041870, ACLA_059050, ACLA_072240, ACLA_072250.
- Chitin <=> N-Acetyl-D-glucosamine. Chitin + H2O <=> N-Acetyl-D-glucosamine + Chitin (R01206, EC 3.2.1.14). Catalysed by chitinase: ACLA_001370, ACLA_001640, ACLA_004680, ACLA_006770, ACLA_023000, ACLA_031640, ACLA_035100, ACLA_039160, ACLA_044360, ACLA_067410, ACLA_071290.
- Chitosan <=> D-Glucosaminide. Chitosan + H2O <=> D-Glucosaminide + Chitosan (R02833, EC 3.2.1.132). Catalysed by chitosanase: ACLA_006620, ACLA_016840.
- Chitin <=> Chitobiose. Chitin + H2O <=> Chitobiose + Chitin (R02334, EC 3.2.1.14). Catalysed by chitinase: ACLA_001370, ACLA_001640, ACLA_004680, ACLA_006770, ACLA_023000, ACLA_031640, ACLA_035100, ACLA_039160, ACLA_044360, ACLA_067410, ACLA_071290.
- Chitobiose <=> N-Acetyl-D-glucosamine. Chitobiose + H2O <=> 2 N-Acetyl-D-glucosamine (R00022, EC 3.2.1.52). Catalysed by beta-N-acetylhexosaminidase: ACLA_039660, ACLA_057390; hexosaminidase: ACLA_058420, ACLA_094010.
- Uroporphyrinogen I <=> Coproporphyrinogen I. Uroporphyrinogen I <=> Coproporphyrinogen I + 4 CO2 (R04972, EC 4.1.1.37). Catalysed by uroporphyrinogen decarboxylase: ACLA_029590.
- Heme <=> Cytochrome c. Cytochrome c <=> Apocytochrome c + Heme (R02480, EC 4.4.1.17). Catalysed by cytochrome c heme-lyase: ACLA_046430, ACLA_053760.
- Heme <=> Heme O. Heme + H2O + trans,trans-Farnesyl diphosphate <=> Heme O + Diphosphate (R07411, EC 2.5.1.141). Catalysed by heme o synthase: ACLA_047710.
- Heme O <=> Heme A. Heme O + H2O + 2 Acceptor <=> Heme A + 2 Reduced acceptor (R07412, EC 1.17.99.9). Catalysed by heme a synthase: ACLA_081820.
- L-Proline <=> Hydroxyproline. L-Proline + 2-Oxoglutarate + Oxygen <=> Hydroxyproline + Succinate + CO2 (R01252, EC 1.14.11.2). Catalysed by prolyl 4-hydroxylase: ACLA_039860, ACLA_063290.
- Hydroxyproline <=> L-1-Pyrroline-3-hydroxy-5-carboxylate. Hydroxyproline + NAD+ <=> L-1-Pyrroline-3-hydroxy-5-carboxylate + NADH + H+ (R03291, EC 1.5.1.2). Catalysed by pyrroline-5-carboxylate reductase: ACLA_017460.
- Hydroxyproline <=> L-1-Pyrroline-3-hydroxy-5-carboxylate. Hydroxyproline + NADP+ <=> L-1-Pyrroline-3-hydroxy-5-carboxylate + NADPH + H+ (R03293, EC 1.5.1.2). Catalysed by pyrroline-5-carboxylate reductase: ACLA_017460.
- alpha-D-Ribose 1-phosphate <=> D-Ribose 5-phosphate (R01057, EC 5.4.2.2). Catalysed by phosphoglucomutase: ACLA_039720, ACLA_092700.
- UMP <=> UTP. UTP + H2O <=> UMP + Diphosphate (R00662, EC 3.6.1.-). Catalysed by nucleoside triphosphate pyrophosphatase: ACLA_019780.
- UMP <=> Uracil. UMP + Diphosphate <=> Uracil + 5-Phospho-alpha-D-ribose 1-diphosphate (R00966, EC 2.4.2.9). Catalysed by uracil phosphoribosyltransferase: ACLA_000680, ACLA_059810, ACLA_059820, ACLA_075160.
